A KEGG organism pathway
Organism: Vibrio natriegens (Prokaryotes > Bacteria > other Gammaproteobacteria > Vibrio)
Projected from a reference pathway through KEGG orthologs, so not all of it need apply to this organism.
Only part of this genome's gene assignments is listed here.

Reaction sequence 1
1) Acetyl-[acyl-carrier protein] + Malonyl-[acyl-carrier protein] => Acetoacetyl-[acp]. Acetyl-[acyl-carrier protein] + Malonyl-[acyl-carrier protein] <=> Acetoacetyl-[acp] + CO2 + Acyl-carrier protein (R04355, EC 2.3.1.179, 2.3.1.41). Catalysed by 3-oxoacyl-[acyl-carrier-protein] synthase I: PN96_02865; 3-oxoacyl-[acyl-carrier-protein] synthase II: PN96_03515.
2) Acetoacetyl-[acp] => (3R)-3-Hydroxybutanoyl-[acyl-carrier protein]. (3R)-3-Hydroxybutanoyl-[acyl-carrier protein] + NADP+ <=> Acetoacetyl-[acp] + NADPH + H+ (R04533, EC 1.1.1.100). Catalysed by 3-oxoacyl-[acyl-carrier protein] reductase: fabG (PN96_03505), PN96_17760, fabG (PN96_19080), PN96_20025, fabG (PN96_21435).
3) (3R)-3-Hydroxybutanoyl-[acyl-carrier protein] => But-2-enoyl-[acyl-carrier protein]. (3R)-3-Hydroxybutanoyl-[acyl-carrier protein] <=> But-2-enoyl-[acyl-carrier protein] + H2O (R04428, EC 4.2.1.59). Catalysed by 3-hydroxyacyl-[acyl-carrier protein] dehydratase / trans-2-decenoyl-[acyl-carrier protein] isomerase: PN96_05640; 3-hydroxyacyl-[acyl-carrier-protein] dehydratase: PN96_02315.
4) But-2-enoyl-[acyl-carrier protein] => Butyryl-[acp]. Butyryl-[acp] + NAD+ <=> But-2-enoyl-[acyl-carrier protein] + NADH + H+ (R04429, EC 1.3.1.9). Catalysed by enoyl-[acyl-carrier protein] reductase / trans-2-enoyl-CoA reductase (NAD+): PN96_07415, PN96_20660.
5) Butyryl-[acp] + Malonyl-[acyl-carrier protein] => 3-Oxohexanoyl-[acp]. Butyryl-[acp] + Malonyl-[acyl-carrier protein] <=> 3-Oxohexanoyl-[acp] + CO2 + Acyl-carrier protein (R04952, EC 2.3.1.179, 2.3.1.41). Catalysed by 3-oxoacyl-[acyl-carrier-protein] synthase I: PN96_02865; 3-oxoacyl-[acyl-carrier-protein] synthase II: PN96_03515.
6) 3-Oxohexanoyl-[acp] => (3R)-3-Hydroxyhexanoyl-[acyl-carrier protein]. (3R)-3-Hydroxyhexanoyl-[acyl-carrier protein] + NADP+ <=> 3-Oxohexanoyl-[acp] + NADPH + H+ (R04953, EC 1.1.1.100). Catalysed by 3-oxoacyl-[acyl-carrier protein] reductase: fabG, PN96_17760, PN96_20025.
7) (3R)-3-Hydroxyhexanoyl-[acyl-carrier protein] => trans-Hex-2-enoyl-[acp]. (3R)-3-Hydroxyhexanoyl-[acyl-carrier protein] <=> trans-Hex-2-enoyl-[acp] + H2O (R04954, EC 4.2.1.59). Catalysed by 3-hydroxyacyl-[acyl-carrier protein] dehydratase / trans-2-decenoyl-[acyl-carrier protein] isomerase: PN96_05640; 3-hydroxyacyl-[acyl-carrier-protein] dehydratase: PN96_02315.
8) trans-Hex-2-enoyl-[acp] => Hexanoyl-[acp]. Hexanoyl-[acp] + NAD+ <=> trans-Hex-2-enoyl-[acp] + NADH + H+ (R04955, EC 1.3.1.9). Catalysed by enoyl-[acyl-carrier protein] reductase / trans-2-enoyl-CoA reductase (NAD+): PN96_07415, PN96_20660.
9) Hexanoyl-[acp] + Malonyl-[acyl-carrier protein] => 3-Oxooctanoyl-[acp]. Hexanoyl-[acp] + Malonyl-[acyl-carrier protein] <=> 3-Oxooctanoyl-[acp] + CO2 + Acyl-carrier protein (R04957, EC 2.3.1.179, 2.3.1.41). Catalysed by 3-oxoacyl-[acyl-carrier-protein] synthase I: PN96_02865; 3-oxoacyl-[acyl-carrier-protein] synthase II: PN96_03515.
10) 3-Oxooctanoyl-[acp] => (3R)-3-Hydroxyoctanoyl-[acyl-carrier protein]. (3R)-3-Hydroxyoctanoyl-[acyl-carrier protein] + NADP+ <=> 3-Oxooctanoyl-[acp] + NADPH + H+ (R04536, EC 1.1.1.100). Catalysed by 3-oxoacyl-[acyl-carrier protein] reductase: fabG, PN96_17760, PN96_20025.
11) (3R)-3-Hydroxyoctanoyl-[acyl-carrier protein] => trans-Oct-2-enoyl-[acp]. (3R)-3-Hydroxyoctanoyl-[acyl-carrier protein] <=> trans-Oct-2-enoyl-[acp] + H2O (R04537, EC 4.2.1.59). Catalysed by 3-hydroxyacyl-[acyl-carrier protein] dehydratase / trans-2-decenoyl-[acyl-carrier protein] isomerase: PN96_05640; 3-hydroxyacyl-[acyl-carrier-protein] dehydratase: PN96_02315.
12) trans-Oct-2-enoyl-[acp] => Octanoyl-[acp]. Octanoyl-[acp] + NAD+ <=> trans-Oct-2-enoyl-[acp] + NADH + H+ (R04958, EC 1.3.1.9). Catalysed by enoyl-[acyl-carrier protein] reductase / trans-2-enoyl-CoA reductase (NAD+): PN96_07415, PN96_20660.
13) Octanoyl-[acp] + Malonyl-[acyl-carrier protein] => 3-Oxodecanoyl-[acp]. Octanoyl-[acp] + Malonyl-[acyl-carrier protein] <=> 3-Oxodecanoyl-[acp] + CO2 + Acyl-carrier protein (R04960, EC 2.3.1.179, 2.3.1.41). Catalysed by 3-oxoacyl-[acyl-carrier-protein] synthase I: PN96_02865; 3-oxoacyl-[acyl-carrier-protein] synthase II: PN96_03515.
14) 3-Oxodecanoyl-[acp] => (3R)-3-Hydroxydecanoyl-[acyl-carrier protein]. (3R)-3-Hydroxydecanoyl-[acyl-carrier protein] + NADP+ <=> 3-Oxodecanoyl-[acp] + NADPH (R04534, EC 1.1.1.100). Catalysed by 3-oxoacyl-[acyl-carrier protein] reductase: fabG, PN96_17760, PN96_20025.
15) (3R)-3-Hydroxydecanoyl-[acyl-carrier protein] => trans-Dec-2-enoyl-[acp]. (3R)-3-Hydroxydecanoyl-[acyl-carrier protein] <=> trans-Dec-2-enoyl-[acp] + H2O (R04535, EC 4.2.1.59). Catalysed by 3-hydroxyacyl-[acyl-carrier protein] dehydratase / trans-2-decenoyl-[acyl-carrier protein] isomerase: PN96_05640; 3-hydroxyacyl-[acyl-carrier-protein] dehydratase: PN96_02315.
16) trans-Dec-2-enoyl-[acp] => Decanoyl-[acp]. Decanoyl-[acp] + NAD+ <=> trans-Dec-2-enoyl-[acp] + NADH + H+ (R04961, EC 1.3.1.9). Catalysed by enoyl-[acyl-carrier protein] reductase / trans-2-enoyl-CoA reductase (NAD+): PN96_07415, PN96_20660.
17) Decanoyl-[acp] + Malonyl-[acyl-carrier protein] => 3-Oxododecanoyl-[acp]. Decanoyl-[acp] + Malonyl-[acyl-carrier protein] <=> 3-Oxododecanoyl-[acp] + CO2 + Acyl-carrier protein (R04963, EC 2.3.1.179, 2.3.1.41). Catalysed by 3-oxoacyl-[acyl-carrier-protein] synthase I: PN96_02865; 3-oxoacyl-[acyl-carrier-protein] synthase II: PN96_03515.
18) 3-Oxododecanoyl-[acp] => (3R)-3-Hydroxydodecanoyl-[acyl-carrier protein]. (3R)-3-Hydroxydodecanoyl-[acyl-carrier protein] + NADP+ <=> 3-Oxododecanoyl-[acp] + NADPH + H+ (R04964, EC 1.1.1.100). Catalysed by 3-oxoacyl-[acyl-carrier protein] reductase: fabG, PN96_17760, PN96_20025.
19) (3R)-3-Hydroxydodecanoyl-[acyl-carrier protein] => trans-Dodec-2-enoyl-[acp]. (3R)-3-Hydroxydodecanoyl-[acyl-carrier protein] <=> trans-Dodec-2-enoyl-[acp] + H2O (R04965, EC 4.2.1.59). Catalysed by 3-hydroxyacyl-[acyl-carrier protein] dehydratase / trans-2-decenoyl-[acyl-carrier protein] isomerase: PN96_05640; 3-hydroxyacyl-[acyl-carrier-protein] dehydratase: PN96_02315.
20) trans-Dodec-2-enoyl-[acp] => Dodecanoyl-[acyl-carrier protein]. Dodecanoyl-[acyl-carrier protein] + NAD+ <=> trans-Dodec-2-enoyl-[acp] + NADH + H+ (R04724, EC 1.3.1.9). Catalysed by enoyl-[acyl-carrier protein] reductase / trans-2-enoyl-CoA reductase (NAD+): PN96_07415, PN96_20660.
21) Dodecanoyl-[acyl-carrier protein] + Malonyl-[acyl-carrier protein] => 3-Oxotetradecanoyl-[acp]. Dodecanoyl-[acyl-carrier protein] + Malonyl-[acyl-carrier protein] <=> 3-Oxotetradecanoyl-[acp] + CO2 + Acyl-carrier protein (R04726, EC 2.3.1.179, 2.3.1.41). Catalysed by 3-oxoacyl-[acyl-carrier-protein] synthase I: PN96_02865; 3-oxoacyl-[acyl-carrier-protein] synthase II: PN96_03515.
22) 3-Oxotetradecanoyl-[acp] => (3R)-3-Hydroxytetradecanoyl-[acyl-carrier protein]. (3R)-3-Hydroxytetradecanoyl-[acyl-carrier protein] + NADP+ <=> 3-Oxotetradecanoyl-[acp] + NADPH + H+ (R04566, EC 1.1.1.100). Catalysed by 3-oxoacyl-[acyl-carrier protein] reductase: fabG, PN96_17760, PN96_20025.
23) (3R)-3-Hydroxytetradecanoyl-[acyl-carrier protein] => trans-Tetradec-2-enoyl-[acp]. (3R)-3-Hydroxytetradecanoyl-[acyl-carrier protein] <=> trans-Tetradec-2-enoyl-[acp] + H2O (R04568, EC 4.2.1.59). Catalysed by 3-hydroxyacyl-[acyl-carrier protein] dehydratase / trans-2-decenoyl-[acyl-carrier protein] isomerase: PN96_05640; 3-hydroxyacyl-[acyl-carrier-protein] dehydratase: PN96_02315.
24) trans-Tetradec-2-enoyl-[acp] => Tetradecanoyl-[acp]. Tetradecanoyl-[acp] + NAD+ <=> trans-Tetradec-2-enoyl-[acp] + NADH + H+ (R04966, EC 1.3.1.9). Catalysed by enoyl-[acyl-carrier protein] reductase / trans-2-enoyl-CoA reductase (NAD+): PN96_07415, PN96_20660.
25) Tetradecanoyl-[acp] + Malonyl-[acyl-carrier protein] => 3-Oxohexadecanoyl-[acp]. Tetradecanoyl-[acp] + Malonyl-[acyl-carrier protein] <=> 3-Oxohexadecanoyl-[acp] + CO2 + Acyl-carrier protein (R04968, EC 2.3.1.179, 2.3.1.41). Catalysed by 3-oxoacyl-[acyl-carrier-protein] synthase I: PN96_02865; 3-oxoacyl-[acyl-carrier-protein] synthase II: PN96_03515.
26) 3-Oxohexadecanoyl-[acp] => (3R)-3-Hydroxypalmitoyl-[acyl-carrier protein]. (3R)-3-Hydroxypalmitoyl-[acyl-carrier protein] + NADP+ <=> 3-Oxohexadecanoyl-[acp] + NADPH + H+ (R04543, EC 1.1.1.100). Catalysed by 3-oxoacyl-[acyl-carrier protein] reductase: fabG, PN96_17760, PN96_20025.
27) (3R)-3-Hydroxypalmitoyl-[acyl-carrier protein] => trans-Hexadec-2-enoyl-[acp]. (3R)-3-Hydroxypalmitoyl-[acyl-carrier protein] <=> trans-Hexadec-2-enoyl-[acp] + H2O (R04544, EC 4.2.1.59). Catalysed by 3-hydroxyacyl-[acyl-carrier protein] dehydratase / trans-2-decenoyl-[acyl-carrier protein] isomerase: PN96_05640; 3-hydroxyacyl-[acyl-carrier-protein] dehydratase: PN96_02315.
28) trans-Hexadec-2-enoyl-[acp] => Hexadecanoyl-[acp]. Hexadecanoyl-[acp] + NAD+ <=> trans-Hexadec-2-enoyl-[acp] + NADH + H+ (R04969, EC 1.3.1.9). Catalysed by enoyl-[acyl-carrier protein] reductase / trans-2-enoyl-CoA reductase (NAD+): PN96_07415, PN96_20660.

Reaction sequence 2 (genes listed for only part of it)
1) Palmitoyl-CoA => trans-Hexadec-2-enoyl-CoA. Reaction R01279.
2) trans-Hexadec-2-enoyl-CoA <=> (S)-3-Hydroxyhexadecanoyl-CoA. (S)-3-Hydroxyhexadecanoyl-CoA <=> trans-Hexadec-2-enoyl-CoA + H2O (R04738, EC 4.2.1.17). Catalysed by enoyl-CoA hydratase: PN96_18680; 3-hydroxyacyl-CoA dehydrogenase / enoyl-CoA hydratase / 3-hydroxybutyryl-CoA epimerase: fadJ (PN96_02805); 3-hydroxyacyl-CoA dehydrogenase / enoyl-CoA hydratase / 3-hydroxybutyryl-CoA epimerase / enoyl-CoA isomerase: fadB (PN96_13240).
3) (S)-3-Hydroxyhexadecanoyl-CoA <=> 3-Oxopalmitoyl-CoA. (S)-3-Hydroxyhexadecanoyl-CoA + NAD+ <=> 3-Oxopalmitoyl-CoA + NADH + H+ (R04737, EC 1.1.1.35). Catalysed by 3-hydroxyacyl-CoA dehydrogenase / enoyl-CoA hydratase / 3-hydroxybutyryl-CoA epimerase: fadJ; 3-hydroxyacyl-CoA dehydrogenase / enoyl-CoA hydratase / 3-hydroxybutyryl-CoA epimerase / enoyl-CoA isomerase: fadB.
4) 3-Oxopalmitoyl-CoA <=> Tetradecanoyl-CoA + Acetyl-CoA. Tetradecanoyl-CoA + Acetyl-CoA <=> CoA + 3-Oxopalmitoyl-CoA (R03991, EC 2.3.1.16). Catalysed by acetyl-CoA acyltransferase: PN96_02800, fadA (PN96_13245).
5) Tetradecanoyl-CoA => trans-Tetradec-2-enoyl-CoA. Reaction R03990.
6) trans-Tetradec-2-enoyl-CoA <=> (S)-3-Hydroxytetradecanoyl-CoA. (S)-3-Hydroxytetradecanoyl-CoA <=> trans-Tetradec-2-enoyl-CoA + H2O (R04740, EC 4.2.1.17). Catalysed by enoyl-CoA hydratase: PN96_18680; 3-hydroxyacyl-CoA dehydrogenase / enoyl-CoA hydratase / 3-hydroxybutyryl-CoA epimerase: fadJ; 3-hydroxyacyl-CoA dehydrogenase / enoyl-CoA hydratase / 3-hydroxybutyryl-CoA epimerase / enoyl-CoA isomerase: fadB.
7) (S)-3-Hydroxytetradecanoyl-CoA <=> 3-Oxotetradecanoyl-CoA. (S)-3-Hydroxytetradecanoyl-CoA + NAD+ <=> 3-Oxotetradecanoyl-CoA + NADH (R04739, EC 1.1.1.35). Catalysed by 3-hydroxyacyl-CoA dehydrogenase / enoyl-CoA hydratase / 3-hydroxybutyryl-CoA epimerase: fadJ; 3-hydroxyacyl-CoA dehydrogenase / enoyl-CoA hydratase / 3-hydroxybutyryl-CoA epimerase / enoyl-CoA isomerase: fadB.
8) 3-Oxotetradecanoyl-CoA <=> Lauroyl-CoA + Acetyl-CoA. Lauroyl-CoA + Acetyl-CoA <=> CoA + 3-Oxotetradecanoyl-CoA (R03858, EC 2.3.1.16). Catalysed by acetyl-CoA acyltransferase: PN96_02800, fadA.
9) Lauroyl-CoA => 2-trans-Dodecenoyl-CoA. Reaction R03857.
10) 2-trans-Dodecenoyl-CoA <=> (S)-3-Hydroxydodecanoyl-CoA. (S)-3-Hydroxydodecanoyl-CoA <=> 2-trans-Dodecenoyl-CoA + H2O (R04170, EC 4.2.1.17). Catalysed by enoyl-CoA hydratase: PN96_18680; 3-hydroxyacyl-CoA dehydrogenase / enoyl-CoA hydratase / 3-hydroxybutyryl-CoA epimerase: fadJ; 3-hydroxyacyl-CoA dehydrogenase / enoyl-CoA hydratase / 3-hydroxybutyryl-CoA epimerase / enoyl-CoA isomerase: fadB.
11) (S)-3-Hydroxydodecanoyl-CoA <=> 3-Oxododecanoyl-CoA. (S)-3-Hydroxydodecanoyl-CoA + NAD+ <=> 3-Oxododecanoyl-CoA + NADH + H+ (R04741, EC 1.1.1.35). Catalysed by 3-hydroxyacyl-CoA dehydrogenase / enoyl-CoA hydratase / 3-hydroxybutyryl-CoA epimerase: fadJ; 3-hydroxyacyl-CoA dehydrogenase / enoyl-CoA hydratase / 3-hydroxybutyryl-CoA epimerase / enoyl-CoA isomerase: fadB.
12) 3-Oxododecanoyl-CoA <=> Decanoyl-CoA + Acetyl-CoA. Decanoyl-CoA + Acetyl-CoA <=> CoA + 3-Oxododecanoyl-CoA (R04742, EC 2.3.1.16). Catalysed by acetyl-CoA acyltransferase: PN96_02800, fadA.
13) Decanoyl-CoA => trans-Dec-2-enoyl-CoA. Reaction R04754.
14) trans-Dec-2-enoyl-CoA <=> (S)-Hydroxydecanoyl-CoA. (S)-Hydroxydecanoyl-CoA <=> trans-Dec-2-enoyl-CoA + H2O (R04744, EC 4.2.1.17). Catalysed by enoyl-CoA hydratase: PN96_18680; 3-hydroxyacyl-CoA dehydrogenase / enoyl-CoA hydratase / 3-hydroxybutyryl-CoA epimerase: fadJ; 3-hydroxyacyl-CoA dehydrogenase / enoyl-CoA hydratase / 3-hydroxybutyryl-CoA epimerase / enoyl-CoA isomerase: fadB.
15) (S)-Hydroxydecanoyl-CoA <=> 3-Oxodecanoyl-CoA. Reaction R04743.
16) 3-Oxodecanoyl-CoA <=> Octanoyl-CoA + Acetyl-CoA. Octanoyl-CoA + Acetyl-CoA <=> CoA + 3-Oxodecanoyl-CoA (R03778, EC 2.3.1.16). Catalysed by acetyl-CoA acyltransferase: PN96_02800, fadA.
17) Octanoyl-CoA => trans-Oct-2-enoyl-CoA. Reaction R03777.
18) trans-Oct-2-enoyl-CoA <=> (S)-3-Hydroxyoctanoyl-CoA. (S)-3-Hydroxyoctanoyl-CoA <=> trans-Oct-2-enoyl-CoA + H2O (R04746, EC 4.2.1.17). Catalysed by enoyl-CoA hydratase: PN96_18680; 3-hydroxyacyl-CoA dehydrogenase / enoyl-CoA hydratase / 3-hydroxybutyryl-CoA epimerase: fadJ; 3-hydroxyacyl-CoA dehydrogenase / enoyl-CoA hydratase / 3-hydroxybutyryl-CoA epimerase / enoyl-CoA isomerase: fadB.
19) (S)-3-Hydroxyoctanoyl-CoA <=> 3-Oxooctanoyl-CoA. (S)-3-Hydroxyoctanoyl-CoA + NAD+ <=> 3-Oxooctanoyl-CoA + NADH + H+ (R04745, EC 1.1.1.35). Catalysed by 3-hydroxyacyl-CoA dehydrogenase / enoyl-CoA hydratase / 3-hydroxybutyryl-CoA epimerase: fadJ; 3-hydroxyacyl-CoA dehydrogenase / enoyl-CoA hydratase / 3-hydroxybutyryl-CoA epimerase / enoyl-CoA isomerase: fadB.
20) 3-Oxooctanoyl-CoA <=> Hexanoyl-CoA + Acetyl-CoA. Hexanoyl-CoA + Acetyl-CoA <=> CoA + 3-Oxooctanoyl-CoA (R04747, EC 2.3.1.16). Catalysed by acetyl-CoA acyltransferase: PN96_02800, fadA.
21) Hexanoyl-CoA => trans-Hex-2-enoyl-CoA. Reaction R04751.
22) trans-Hex-2-enoyl-CoA <=> (S)-Hydroxyhexanoyl-CoA. (S)-Hydroxyhexanoyl-CoA <=> trans-Hex-2-enoyl-CoA + H2O (R04749, EC 4.2.1.17). Catalysed by enoyl-CoA hydratase: PN96_18680; 3-hydroxyacyl-CoA dehydrogenase / enoyl-CoA hydratase / 3-hydroxybutyryl-CoA epimerase: fadJ; 3-hydroxyacyl-CoA dehydrogenase / enoyl-CoA hydratase / 3-hydroxybutyryl-CoA epimerase / enoyl-CoA isomerase: fadB.
23) (S)-Hydroxyhexanoyl-CoA <=> 3-Oxohexanoyl-CoA. (S)-Hydroxyhexanoyl-CoA + NAD+ <=> 3-Oxohexanoyl-CoA + NADH + H+ (R04748, EC 1.1.1.35). Catalysed by 3-hydroxyacyl-CoA dehydrogenase / enoyl-CoA hydratase / 3-hydroxybutyryl-CoA epimerase: fadJ; 3-hydroxyacyl-CoA dehydrogenase / enoyl-CoA hydratase / 3-hydroxybutyryl-CoA epimerase / enoyl-CoA isomerase: fadB.
24) 3-Oxohexanoyl-CoA <=> Butanoyl-CoA + Acetyl-CoA. Acetyl-CoA + Butanoyl-CoA <=> CoA + 3-Oxohexanoyl-CoA (R01177, EC 2.3.1.16, 2.3.1.9). Catalysed by acetyl-CoA C-acetyltransferase: PN96_18050, PN96_19050, PN96_21465; acetyl-CoA acyltransferase: PN96_02800, fadA.
25) Butanoyl-CoA <=> Crotonoyl-CoA. Reaction R01175.
26) Crotonoyl-CoA <=> (S)-3-Hydroxybutanoyl-CoA. (S)-3-Hydroxybutanoyl-CoA <=> Crotonoyl-CoA + H2O (R03026, EC 4.2.1.17). Catalysed by enoyl-CoA hydratase: PN96_18680; 3-hydroxyacyl-CoA dehydrogenase / enoyl-CoA hydratase / 3-hydroxybutyryl-CoA epimerase: fadJ; 3-hydroxyacyl-CoA dehydrogenase / enoyl-CoA hydratase / 3-hydroxybutyryl-CoA epimerase / enoyl-CoA isomerase: fadB.
27) (S)-3-Hydroxybutanoyl-CoA <=> Acetoacetyl-CoA. (S)-3-Hydroxybutanoyl-CoA + NAD+ <=> Acetoacetyl-CoA + NADH + H+ (R01975, EC 1.1.1.35). Catalysed by 3-hydroxyacyl-CoA dehydrogenase / enoyl-CoA hydratase / 3-hydroxybutyryl-CoA epimerase: fadJ; 3-hydroxyacyl-CoA dehydrogenase / enoyl-CoA hydratase / 3-hydroxybutyryl-CoA epimerase / enoyl-CoA isomerase: fadB.
28) Acetoacetyl-CoA <=> Acetyl-CoA. 2 Acetyl-CoA <=> CoA + Acetoacetyl-CoA (R00238, EC 2.3.1.16, 2.3.1.9). Catalysed by acetyl-CoA C-acetyltransferase: PN96_18050, PN96_19050, PN96_21465; acetyl-CoA acyltransferase: PN96_02800, fadA.

Reaction sequence 3 (genes listed for only part of it)
1) Acetyl-CoA => Malonyl-CoA. ATP + Acetyl-CoA + HCO3- <=> ADP + Orthophosphate + Malonyl-CoA (R00742, EC 6.4.1.2). Catalysed by acetyl-CoA carboxylase, biotin carboxylase subunit: PN96_14195; acetyl-CoA carboxylase carboxyl transferase subunit alpha: PN96_02340; acetyl-CoA carboxylase carboxyl transferase subunit beta: PN96_02915.
2) Malonyl-CoA => Malonyl-[acyl-carrier protein]. Malonyl-CoA + Acyl-carrier protein <=> CoA + Malonyl-[acyl-carrier protein] (R01626, EC 2.3.1.39). Catalysed by [acyl-carrier-protein] S-malonyltransferase: PN96_03500.
3) From the substrate of step 1: Acetyl-CoA => Acetyl-[acyl-carrier protein]. Reaction R01624.
4) Acetyl-[acyl-carrier protein] + Malonyl-[acyl-carrier protein] => Acetoacetyl-[acp]. Reaction R04355 (PN96_02865, PN96_03515), as in step 1 of reaction sequence 1.
  Alternative to steps 3-4: Acetyl-CoA + Malonyl-[acyl-carrier protein] => Acetoacetyl-[acp]. Acetyl-CoA + Malonyl-[acyl-carrier protein] <=> Acetoacetyl-[acp] + CoA + CO2 (R10707, EC 2.3.1.180). Catalysed by 3-oxoacyl-[acyl-carrier-protein] synthase III: PN96_03495, PN96_20380.

Further reactions
  Hexadecanoic acid => Palmitoyl-CoA. ATP + Hexadecanoic acid + CoA <=> AMP + Palmitoyl-CoA + Diphosphate (R01280, EC 6.2.1.3). Catalysed by long-chain-fatty-acid---CoA ligase: PN96_03895, PN96_09170, PN96_11570, PN96_18905.
  Hexadecanoyl-[acp] => 3-Oxostearoyl-[acp]. Hexadecanoyl-[acp] + Malonyl-[acyl-carrier protein] <=> 3-Oxostearoyl-[acp] + Acyl-carrier protein + CO2 (R07762, EC 2.3.1.179, 2.3.1.41). Catalysed by 3-oxoacyl-[acyl-carrier-protein] synthase I: PN96_02865; 3-oxoacyl-[acyl-carrier-protein] synthase II: PN96_03515.
  3-Oxostearoyl-[acp] => (3R)-3-Hydroxyoctadecanoyl-[acyl-carrier protein]. 3-Oxostearoyl-[acp] + NADPH + H+ <=> (3R)-3-Hydroxyoctadecanoyl-[acyl-carrier protein] + NADP+ (R07763, EC 1.1.1.100). Catalysed by 3-oxoacyl-[acyl-carrier protein] reductase: fabG, PN96_17760, PN96_20025.
  (3R)-3-Hydroxyoctadecanoyl-[acyl-carrier protein] => (2E)-Octadecenoyl-[acp]. (3R)-3-Hydroxyoctadecanoyl-[acyl-carrier protein] <=> (2E)-Octadecenoyl-[acp] + H2O (R07764, EC 2.3.1.-, 4.2.1.-). Catalysed by 3-hydroxyacyl-[acyl-carrier-protein] dehydratase: PN96_02315.
  Links Stearoyl-CoA and Oleoyl-CoA. Stearoyl-CoA + 2 Ferrocytochrome b5 + Oxygen + 2 H+ <=> Oleoyl-CoA + 2 Ferricytochrome b5 + 2 H2O (R02222, EC 1.14.19.1). Catalysed by stearoyl-CoA desaturase (Delta-9 desaturase): PN96_19845.

This pathway is Fatty acid metabolism - Vibrio natriegens.
KEGG pathway vna01212
Class: Pathway map

Modules complete in this genome
  beta-Oxidation, acyl-CoA synthesis (M00086)
  Fatty acid biosynthesis, elongation (M00083)
  beta-Oxidation (M00087)
